AGORA2 Helicobacter pylori SNT49: Glutamate metabolism
Organism: Helicobacter pylori SNT49
7 reactions and 8 genes.
Reactions are grouped by the subsystem they have in other AGORA2 strains.

1. glutamate racemase, EC 5.1.1.3
   D-Glutamate <=> L-glutamate  (cytoplasm)
   Genes: 1055530.4.569.peg

2. ATP:L-glutamate 1-phosphotransferase
   ATP + L-glutamate + H+ <=> ADP + L-Glutamyl 1-phosphate  (cytoplasm)
   Genes: WP_000880025.1 or HPSNT_RS06575

3. Glutamine Synthetase, EC 6.3.1.2
   ATP + L-glutamate + Ammonium => ADP + L-glutamine + H+ + phosphate  (cytoplasm)
   Genes: 1055530.4.527_18.peg

4. Glutamate Decarboxylase, EC 4.1.1.15
   L-glutamate + H+ => 4-Aminobutanoate + CO2  (cytoplasm)
   Genes: HPSNT_RS04945 or WP_001158603.1

5. glutamate dehydrogenase (NADP), EC 1.4.1.4
   L-glutamate + H2O + NADP+ <=> 2-Oxoglutarate + H+ + NADPH + Ammonium  (cytoplasm)
   Genes: 1055530.4.1066_8.peg

6. 1-pyrroline-5-carboxylate dehydrogenase, EC 1.5.1.12
   1-Pyrroline-5-carboxylate + 2 H2O + NAD+ => L-glutamate + H+ + NADH  (cytoplasm)
   Genes: HPSNT_RS00265

7. 1-pyrroline-5-carboxylate dehydrogenase, EC 1.5.1.12
   L-Glutamate 5-semialdehyde + H2O + NAD+ => L-glutamate + 2 H+ + NADH  (cytoplasm)
   Genes: HPSNT_RS00265